Path2Models BMID000000141182: Tyrosine metabolism
Organism: Sphaerochaeta pleomorpha (strain ATCC BAA-1885 / DSM 22778 / Grapes)
5 reactions and 4 genes.
The model assigns no subsystems; reactions are grouped by the KEGG pathway of their KEGG reaction, so a group may be only a fragment of its pathway. Arrows are two-way because the pipeline did not curate directions.

1. 3,4-dihydroxyphenylethyleneglycol:NAD+ oxidoreductase, EC 1.1.1.1
   3,4-dihydroxyphenylethyleneglycol + NAD(+) <=> H(+) + NADH(2-) + 3,4-dihydroxymandelaldehyde  (intracellular)
   Genes: SpiGrapes_1027

2. L-tyrosine:2-oxoglutarate aminotransferase, EC 2.6.1.1, 2.6.1.5, 2.6.1.57, 2.6.1.9
   2-oxoglutarate + L-tyrosine zwitterion <=> 3-(4-hydroxyphenyl)pyruvate + L-glutamate  (intracellular)
   Genes: SpiGrapes_2923 or SpiGrapes_1302

3. L-Tyrosine:oxygen oxidoreductase (deaminating), EC 1.4.3.2
   H(+) + H2O + dioxygen + L-tyrosine zwitterion <=> H(+) + NH4(+) + 3-(4-hydroxyphenyl)pyruvate + hydrogen peroxide  (intracellular)
   Genes: SpiGrapes_1302 or SpiGrapes_2923

4. L-tyrosine:pyruvate aminotransferase, EC 2.6.1.58
   pyruvate + L-tyrosine zwitterion <=> 3-(4-hydroxyphenyl)pyruvate + L-alanine zwitterion  (intracellular)
   Genes: SpiGrapes_1302 or SpiGrapes_2923

5. 4-hydroxy-2-oxo-heptandioate succinate semialdehyde-lyase (pyruvate-forming), EC 4.1.2.-, 4.1.2.n4
   4-oxobutanoate + pyruvate <=> 4-hydroxy-2-ketopimelate  (intracellular)
   Genes: SpiGrapes_0546

Genes: SpiGrapes_1027, SpiGrapes_2923, SpiGrapes_1302, SpiGrapes_0546